One subsystem of Path2Models BMID000000140931, a genome-scale metabolic model of Elusimicrobium minutum (strain Pei191): 3 reactions and 3 genes.
The model assigns no subsystems; reactions are grouped by the KEGG pathway of their KEGG reaction, so a group may be only a fragment of its pathway. Arrows are two-way because the pipeline did not curate directions.

reaction | equation | compartment | EC | gene rule | PMID
R05351 | H(+) + NADH(2-) + acetyl-CoA(4-) <-> CoA + oxirane + NAD(+) | intracellular | 1.1.1.- | Emin_0469 | -
trans-3-Chloro-2-propene-1-ol:NAD+ oxidoreductase | H(+) + NADH(2-) + trans-3-Chloroallyl aldehyde <-> 3-chloroprop-2-en-1-ol + NAD(+) | intracellular | 1.1.1.1 | Emin_0755 or Emin_0772 | -
cis-3-chloro-2-propene-1-ol:NAD+ oxidoreductase | H(+) + NADH(2-) + cis-3-Chloroallyl aldehyde <-> cis-3-chloroprop-2-en-1-ol + NAD(+) | intracellular | 1.1.1.1 | Emin_0755 or Emin_0772 | -

Genes: Emin_0469, Emin_0755, Emin_0772

Subsystem: Chloroalkane and chloroalkene degradation